Carbon fixation in photosynthetic organisms in Butyribacter intestini
Subsystem of 1703332.0 (lanl/friendlyNets), a genome-scale metabolic model of Butyribacter intestini. It holds 3 reactions and 4 genes.
The model file names no subsystems; reactions are grouped by the subsystem or pathway that their identifiers have in BiGG, VMH, KEGG or MetaCyc, so a group may be only a fragment of its pathway.

1. Sedoheptulose 1,7-bisphosphate D-glyceraldehyde-3-phosphate-lyase (rxn01334_c0), EC 4.1.2.-, 4.1.2.13
   Sedoheptulose 1,7-bisphosphate <-> D-Erythrose4-phosphate + Glycerone-phosphate  (cytosol)
   Genes: WP_082440820.1

2. D-Fructose 6-phosphate:D-glyceraldehyde-3-phosphate glycolaldehyde transferase (rxn00785_c0), EC 2.2.1.1
   D-fructose-6-phosphate + Glyceraldehyde3-phosphate <-> D-Xylulose5-phosphate + D-Erythrose4-phosphate  (cytosol)
   Genes: WP_022014749.1 or WP_022014750.1

3. D-fructose-6-phosphate D-erythrose-4-phosphate-lyase (adding phosphate; acetyl-phosphate-forming) (rxn00548_c0), EC 4.1.2.22
   Phosphate + D-fructose-6-phosphate -> H2O + Acetylphosphate + D-Erythrose4-phosphate  (cytosol)
   Genes: WP_055942098.1